# Cardiolipin Biosynthesis CL(18:1(9Z)/16:0/18:1(9Z)/16:0) (SMP0079089, PW080105)

Organism: Bos taurus
Category: Metabolic

## Summary
Cardiolipin (CL) is an important component of the inner mitochondrial membrane where it constitutes about 20% of the total lipid composition. It is essential for the optimal function of numerous enzymes that are involved in mitochondrial energy metabolism. (Wikipedia) Cardiolipin biosynthesis occurs mainly in the mitochondria, but there also exists an alternative synthesis route for CDP-diacylglycerol that takes place in the endoplasmic reticulum. This second route may supplement this pathway. All membrane-localized enzymes are coloured dark green in the image. First, dihydroxyacetone phosphate (or glycerone phosphate) from glycolysis is used by the cytosolic enzyme glycerol-3-phosphate dehydrogenase [NAD(+)] to synthesize sn-glycerol 3-phosphate. Second, the mitochondrial outer membrane enzyme glycerol-3-phosphate acyltransferase esterifies an acyl-group to the sn-1 position of sn-glycerol 3-phosphate to form 1-acyl-sn-glycerol 3-phosphate (lysophosphatidic acid or LPA). Third, the enzyme 1-acyl-sn-glycerol-3-phosphate acyltransferase converts LPA into phosphatidic acid (PA or 1,2-diacyl-sn-glycerol 3-phosphate) by esterifying an acyl-group to the sn-2 position of the glycerol backbone. PA is then transferred to the inner mitochondrial membrane to continue cardiolipin synthesis. Fourth, magnesium-dependent phosphatidate cytidylyltransferase catalyzes the conversion of PA into CDP-diacylglycerol. Fifth, CDP-diacylglycerol--glycerol-3-phosphate 3-phosphatidyltransferase synthesizes phosphatidylglycerophosphate (PGP). Sixth, phosphatidylglycerophosphatase and protein-tyrosine phosphatase dephosphorylates PGP to form phosphatidylglycerol (PG). Last, cardiolipin synthase catalyzes the synthesis of cardiolipin by transferring a phosphatidyl group from a second CDP-diacylglycerol to PG. It requires a divalent metal cation cofactor.

## Proteins
Glycerol-3-phosphate dehydrogenase [NAD(+)], cytoplasmic (GPD1, Q5EA88); Phosphatidate cytidylyltransferase 2 (CDS2, A0JNC1); Dihydroxyacetone phosphate acyltransferase (GNPAT, A4IF87); CDP-diacylglycerol--glycerol-3-phosphate 3-phosphatidyltransferase, mitochondrial (PGS1, Q2KJ28); CRLS1 protein (CRLS1, A5PJS7); Protein tyrosine phosphatase, mitochondrial 1 (PTPMT1, Q2NKZ7); 1-acyl-sn-glycerol-3-phosphate acyltransferase delta (AGPAT4, Q5E9R2)

## Metabolites
CDP-DG(18:1(9Z)/16:0); CL(18:1(9Z)/16:0/18:1(9Z)/16:0); Coenzyme A; Cytidine monophosphate; Cytidine triphosphate; Dihydroxyacetone phosphate; Glycerol 3-phosphate; Hydrogen Ion; LPA(18:1(9Z)/0:0); NAD; NADH; Oleoyl-CoA; PA(18:1(9Z)/16:0); PG(18:1(9Z)/16:0); PGP(18:1(9Z)/16:0); Palmityl-CoA; Phosphate; Pyrophosphate; Water

## Reactions
1. NADH + Dihydroxyacetone phosphate + Hydrogen Ion => NAD + Glycerol 3-phosphate; catalyst: Glycerol-3-phosphate dehydrogenase [NAD(+)], cytoplasmic (GPD1)
2. Oleoyl-CoA + Glycerol 3-phosphate => Coenzyme A + LPA(18:1(9Z)/0:0); catalyst: Dihydroxyacetone phosphate acyltransferase (GNPAT)
3. LPA(18:1(9Z)/0:0) + Palmityl-CoA => Coenzyme A + PA(18:1(9Z)/16:0); catalyst: 1-acyl-sn-glycerol-3-phosphate acyltransferase delta (AGPAT4)
4. Transport: PA(18:1(9Z)/16:0) [Mitochondrial Outer Membrane] => PA(18:1(9Z)/16:0) [Mitochondrial Inner Membrane]
5. PA(18:1(9Z)/16:0) + Cytidine triphosphate => CDP-DG(18:1(9Z)/16:0) + Pyrophosphate; catalyst: Phosphatidate cytidylyltransferase 2 (CDS2); EC 2.7.7.41
6. CDP-DG(18:1(9Z)/16:0) + Glycerol 3-phosphate => Cytidine monophosphate + PGP(18:1(9Z)/16:0); catalyst: CDP-diacylglycerol--glycerol-3-phosphate 3-phosphatidyltransferase, mitochondrial (PGS1); EC 2.7.8.5
7. PGP(18:1(9Z)/16:0) + Water => PG(18:1(9Z)/16:0) + Phosphate; catalyst: Protein tyrosine phosphatase, mitochondrial 1 (PTPMT1)
8. CDP-DG(18:1(9Z)/16:0) + PG(18:1(9Z)/16:0) => Cytidine monophosphate + CL(18:1(9Z)/16:0/18:1(9Z)/16:0); catalyst: CRLS1 protein (CRLS1)

## Linked pathways
Glycolysis via Dihydroxyacetone phosphate